Propanoate metabolism in an organism or community that the file does not name
Subsystem of G3M19 (sirno/niche_expansion_data), a genome-scale metabolic model of an organism or community that the file does not name. It holds 3 reactions and 2 genes.
The model file names no subsystems; reactions are grouped by the subsystem or pathway that their identifiers have in BiGG, VMH, KEGG or MetaCyc, so a group may be only a fragment of its pathway.

1. Acetyl-CoA synthase (propionate) (ACS2), EC 6.2.1.17
   ATP + CoA + Propionate (n-C3:0) -> AMP + Propanoyl-CoA + Diphosphate  (cytosol)
   Genes: SEED_fig_6666666_304746_peg_3385

2. Propionyl-CoA carboxylase (PPCOAC), EC 6.4.1.3
   ATP + Bicarbonate + Propanoyl-CoA -> ADP + H+ + (S)-Methylmalonyl-CoA + Phosphate  (cytosol)
   Genes: SEED_fig_6666666_304746_peg_2865

3. (S)-Methylmalonate semialdehyde:NAD+ oxidoreductase (CoA-propanoylating) (MMTSAO), EC 1.2.1.27
   CoA + NAD+ + (S)-Methylmalonate semialdehyde -> CO2 + NADH + Propanoyl-CoA  (cytosol)